One subsystem of Salinibacter ruber DSM 13855 SEED model (ModelSEED/ProjectNotebooks), a genome-scale metabolic model of Salinibacter ruber DSM 13855: 10 reactions and 9 genes.

reaction | equation | compartment | EC | gene rule | PMID
3-Hydroxy-L-kynurenine hydrolase | H2O + 3-Hydroxy-L-kynurenine -> L-Alanine + H+ + 3-Hydroxyanthranilate | cytosol | 3.7.1.3 | peg.1336 | -
L-aspartate oxidase | O2 + L-Aspartate -> H2O2 + H+ + Iminoaspartate | cytosol | 1.4.3.16 | peg.1809 | -
quinolinate synthase | Glycerone-phosphate + Iminoaspartate -> 2 H2O + Phosphate + H+ + Quinolinate | cytosol | 2.5.1.72 | peg.1807 | -
Nicotinate-nucleotide:pyrophosphate phosphoribosyltransferase | 2 H+ + PRPP + Quinolinate -> CO2 + PPi + Nicotinate ribonucleotide | cytosol | 2.4.2.19 | peg.1808 | -
Nicotinate D-ribonucleotide:pyrophosphate phosphoribosyltransferase | PPi + Nicotinate ribonucleotide <-> H+ + PRPP + Niacin | cytosol | 2.4.2.11 | peg.315 | -
ATP:nicotinamide-nucleotide adenylyltransferase | ATP + Nicotinate ribonucleotide <-> PPi + Deamido-NAD | cytosol | 2.7.7.1 | peg.1958 | -
Deamino-NAD+:ammonia ligase (AMP-forming) | ATP + NH3 + Deamido-NAD -> NAD + PPi + AMP | cytosol | 6.3.1.5 | peg.368 | -
Deamido-NAD+:L-glutamine amido-ligase (AMP-forming) | H2O + ATP + L-Glutamine + Deamido-NAD -> NAD + PPi + AMP + L-Glutamate | cytosol | 6.3.5.1 | peg.368 | -
ATP:NAD+ 2'-phosphotransferase | ATP + NAD <-> NADP + ADP | cytosol | 2.7.1.23 | peg.1520 | -
Nicotinamide amidohydrolase | H2O + Nicotinamide -> NH3 + Niacin | cytosol | 3.5.1.19 | peg.1375 | -

Subsystem: NAD and NADP cofactor biosynthesis global